# Riboflavin metabolism - Mycobacterium marinum E11
KEGG pathway mmae00740
Organism: Mycobacterium marinum E11 (Prokaryotes > Bacteria > Actinomycetota > Mycobacterium)
Derived from the reference map by orthology, which does not show that the pathway is active here.
Class: Metabolism > Metabolism of cofactors and vitamins

Riboflavin biosynthesis, plants and bacteria, GTP => riboflavin/FMN/FAD (module M00125, partly present)
1) GTP => 2,5-Diamino-6-(5-phospho-D-ribosylamino)pyrimidin-4(3H)-one. GTP + 4 H2O <=> Formate + 2,5-Diamino-6-(5-phospho-D-ribosylamino)pyrimidin-4(3H)-one + 2 Orthophosphate (R00425, EC 3.5.4.25). Catalysed by 3,4-dihydroxy 2-butanone 4-phosphate synthase / GTP cyclohydrolase II: ribA2 (MMARE11_21440), ribA1 (MMARE11_27880).
2) 2,5-Diamino-6-(5-phospho-D-ribosylamino)pyrimidin-4(3H)-one => 5-Amino-6-(5'-phosphoribosylamino)uracil. 2,5-Diamino-6-(5-phospho-D-ribosylamino)pyrimidin-4(3H)-one + H2O <=> 5-Amino-6-(5'-phosphoribosylamino)uracil + Ammonia (R03459, EC 3.5.4.26). Catalysed by diaminohydroxyphosphoribosylaminopyrimidine deaminase / 5-amino-6-(5-phosphoribosylamino)uracil reductase: ribG (MMARE11_21400).
3) 5-Amino-6-(5'-phosphoribosylamino)uracil => 5-Amino-6-(5'-phospho-D-ribitylamino)uracil. 5-Amino-6-(5'-phospho-D-ribitylamino)uracil + NADP+ <=> 5-Amino-6-(5'-phosphoribosylamino)uracil + NADPH + H+ (R03458, EC 1.1.1.193). Catalysed by diaminohydroxyphosphoribosylaminopyrimidine deaminase / 5-amino-6-(5-phosphoribosylamino)uracil reductase: ribG.
4) 5-Amino-6-(5'-phospho-D-ribitylamino)uracil => 5-Amino-6-(1-D-ribitylamino)uracil. Reaction R07280. No gene is listed for this step.
5) New starting compound: D-Ribulose 5-phosphate => L-3,4-Dihydroxybutan-2-one 4-phosphate. D-Ribulose 5-phosphate <=> L-3,4-Dihydroxybutan-2-one 4-phosphate + Formate (R07281, EC 4.1.99.12). Catalysed by 3,4-dihydroxy 2-butanone 4-phosphate synthase / GTP cyclohydrolase II: ribA2, ribA1.
6) 5-Amino-6-(1-D-ribitylamino)uracil + L-3,4-Dihydroxybutan-2-one 4-phosphate => 6,7-Dimethyl-8-(D-ribityl)lumazine. 5-Amino-6-(1-D-ribitylamino)uracil + L-3,4-Dihydroxybutan-2-one 4-phosphate <=> 6,7-Dimethyl-8-(D-ribityl)lumazine + 2 H2O + Orthophosphate (R04457, EC 2.5.1.78). Catalysed by 6,7-dimethyl-8-ribityllumazine synthase: ribH (MMARE11_21450).
7) 6,7-Dimethyl-8-(D-ribityl)lumazine => Riboflavin. 2 6,7-Dimethyl-8-(D-ribityl)lumazine <=> Riboflavin + 5-Amino-6-(1-D-ribitylamino)uracil (R00066, EC 2.5.1.9). Catalysed by riboflavin synthase: ribC (MMARE11_21430).
8) Riboflavin => FMN. ATP + Riboflavin <=> ADP + FMN (R00549, EC 2.7.1.26). Catalysed by riboflavin kinase / FMN adenylyltransferase: ribF (MMARE11_18490).
9) FMN => FAD. ATP + FMN <=> Diphosphate + FAD (R00161, EC 2.7.7.2). Catalysed by riboflavin kinase / FMN adenylyltransferase: ribF.

Further reactions
* Reduced FMN => Dimethylbenzimidazole. Reduced FMN + Oxygen <=> Dimethylbenzimidazole + D-Erythrose 4-phosphate + H2O (R09083, EC 1.13.11.79). Catalysed by 5,6-dimethylbenzimidazole synthase: MMARE11_05120.

Compounds on the reference map, across all species
FAD; GTP; FMN; D-Ribulose 5-phosphate; Dimethylallyl diphosphate; Riboflavin; Ribitol; Reduced riboflavin; 5-Amino-6-(5'-phosphoribosylamino)uracil; 2,5-Diamino-6-(5-phospho-D-ribosylamino)pyrimidin-4(3H)-one; FADH2; Prenol; Lumichrome; Reduced FMN; Dimethylbenzimidazole; 6,7-Dimethyl-8-(D-ribityl)lumazine; 5-Amino-6-(5'-phospho-D-ribitylamino)uracil; 5-Amino-6-(1-D-ribitylamino)uracil; 7-Hydroxy-6-methyl-8-ribityllumazine; L-3,4-Dihydroxybutan-2-one 4-phosphate; 2-Amino-5-formylamino-6-(5-phospho-D-ribosylamino)pyrimidin-4(3H)-one; 2,5-Diamino-6-(5-phospho-D-ribitylamino)pyrimidin-4(3H)-one; Dimethylallyl phosphate; Prenylated FMNH2

Related pathways
* Pentose phosphate pathway; Pentose and glucuronate interconversions; Purine metabolism; Porphyrin metabolism; Terpenoid backbone biosynthesis
